Reactions with no subsystem in Limosilactobacillus reuteri (part 2 of 2)
Subsystem of Lactobacillus reuteri strain CRL 1098 (Tjmoutinho/Lactobacillus), a genome-scale metabolic model of Limosilactobacillus reuteri. It holds 278 reactions and 203 genes.

141. CTP:D-fructose-6-phosphate 1-phosphotransferase, EC 2.7.1.11
   CTP + D-fructose-6-phosphate <=> H+ + CDP + D-fructose-1,6-bisphosphate  (cytosol)
   Genes: 1598_._146_._peg_._284 or 1598_._146_._peg_._801

142. D-mannose-6-phosphate aldose-ketose-isomerase, EC 5.3.1.8
   D-mannose-6-phosphate <=> D-fructose-6-phosphate  (cytosol)
   Genes: 1598_._146_._peg_._997 or 1598_._146_._peg_._999

143. D-glucose-6-phosphate aldose-ketose-isomerase, EC 5.3.1.9
   D-glucose-6-phosphate <=> D-fructose-6-phosphate  (cytosol)
   Genes: 1598_._146_._peg_._1971

144. beta-D-fructose-2,6-bisphosphate 2-phosphohydrolase, EC 3.1.3.46
   H2O + D-Fructose 2,6-bisphosphate <=> Phosphate + 2 H+ + D-fructose-6-phosphate  (cytosol)
   Genes: 1598_._146_._peg_._79

145. Maltodextrin glucosidase (maltoheptaose)
   H2O + Maltoheptaose <=> D-Glucose + Maltohexaose  (cytosol)
   Genes: 1598_._146_._peg_._1824

146. Gal-beta1->3GalNAc-beta1->4Gal-beta1->4Glc-beta1->1'Cer galactohydrolase, EC 3.2.1.23
   H2O + GA1 <=> Galactose + GA2  (cytosol)
   Genes: 1598_._146_._peg_._190

147. ATP:nucleoside-phosphate phosphotransferase, EC 2.7.4.4
   ATP + Nucleoside phosphate <=> ADP + NDP  (cytosol)
   Genes: 1598_._146_._peg_._1533 or 1598_._146_._peg_._1708

148. myristoyl-lipoteichoic acid synthesis (n=24), unlinked, D-alanine substituted
   24 ATP + 24 D-Alanine + Myristoyllipoteichoic acid (n=24), linked, unsubstituted => 24 PPi + 24 AMP + 50 H+ + Myristoyllipoteichoic acid (n=24), linked, D-alanine substituted  (cytosol)
   Genes: 1598_._146_._peg_._20

149. L-Serine hydro-lyase (adding homocysteine), EC 4.2.1.22
   L-Serine + Homocysteine <=> H2O + Cystathionine  (cytosol)
   Genes: 1598_._146_._peg_._974 or 1598_._146_._peg_._974

150. diacylglycerol kinase (n-C14:1), EC 2.7.1.107
   ATP + 1,2-Diacyl-sn-glycerol ditetradec-7-enoyl <=> ADP + 1,2-ditetradec-7-enoyl-sn-glycerol 3-phosphate  (cytosol)
   Genes: 1598_._146_._peg_._885

151. CDP-diacylglycerol synthetase (n-C14:1), EC 2.7.7.41
   CTP + 1,2-ditetradec-7-enoyl-sn-glycerol 3-phosphate <=> PPi + H+ + CDP-1,2-ditetradec-7-enoylglycerol  (cytosol)
   Genes: 1598_._146_._peg_._281

152. O3-acetyl-L-serine:thiosulfate 2-amino-2-carboxyethyltransferase (reducing, L-cysteine-forming), EC 2.5.1.47, 2.5.1.49
   H2S2O3 + O-Acetyl-L-serine + trdrd => Acetate + H+ + Sulfite + L-Cysteine + trdox  (cytosol)
   Genes: 1598_._146_._peg_._1397

153. NADH dehydrogenase (menaquinone-8 & 0 protons), EC 1.6.5.3
   NADH + H+ + Menaquinone 8 => NAD + Menaquinol 8  (cytosol)
   Genes: 1598_._146_._peg_._713

154. quinone reductase, EC 1.6.5.2, 1.6.5.3
   NADH + H+ + 2-Demethylmenaquinone 8 <=> NAD + 2-Demethylmenaquinol 8  (cytosol)
   Genes: 1598_._146_._peg_._713

155. rxn03185, EC 2.4.99.8
   CMP-N-acetylneuraminate + GD1a <=> CMP + H+ + GT1b  (cytosol)
   Genes: 1598_._146_._peg_._1703

156. rxn02687, EC 1.1.1.379, 1.2.1.-
   NAD + (R)-Mandelate <=> NADH + H+ + Benzoylformate  (cytosol)
   Genes: 1598_._146_._peg_._1270

157. 2-Aryl-2-methylmalonate carboxy-lyase, EC 4.1.1.76
   H+ + 2-Aryl-2-methylmalonate <=> CO2 + 2-Arylpropionate  (cytosol)
   Genes: 1598_._146_._peg_._899

158. ATP:sedoheptulose 1-phosphotransferase, EC 2.7.1.3
   ATP + Volemulose <=> ADP + Sedoheptulose 1-phosphate  (cytosol)
   Genes: 1598_._146_._peg_._1031

159. reduced-riboflavin:NAD+ oxidoreductase, EC 1.5.1.30, 1.5.1.41
   NADH + 2 H+ + Riboflavin <=> NAD + Reduced riboflavin  (cytosol)
   Genes: 1598_._146_._peg_._1700

160. 2-Acetolactate carboxy-lyase, EC 4.1.1.5
   H+ + ALCTT => CO2 + ACTN  (cytosol)
   Genes: 1598_._146_._peg_._1136

161. NAD kinase (dTTP), EC 2.7.1.23
   NAD + TTP <=> NADP + H+ + dTDP  (cytosol)
   Genes: 1598_._146_._peg_._497

162. methionyl aminopeptidase
   H2O + gly-pro-L => Glycine + L-Proline  (cytosol)
   Genes: 1598_._146_._peg_._125 or 1598_._146_._peg_._1696

163. lactate oxidation, EC 1.1.2.3
   L-Lactate + Ubiquinone-8 => Pyruvate + Ubiquinol-8  (cytosol)
   Genes: 1598_._146_._peg_._134 or 1598_._146_._peg_._1567 or 1598_._146_._peg_._1856 or 1598_._146_._peg_._252 or 1598_._146_._peg_._30 or 1598_._146_._peg_._817

164. 2-Acetolactate pyruvate-lyase (carboxylating), EC 2.2.1.6
   TPP + ALCTT <=> Pyruvate + 2-Hydroxyethyl-ThPP  (cytosol)
   Genes: 1598_._146_._peg_._1137

165. isopentadecanoyl-Diacylglycerol kinase, EC 2.7.1.107
   ATP + 1,2-Diisopentadecanoyl-sn-glycerol <=> ADP + 1,2-diisopentadecanoyl-sn-glycerol 3-phosphate  (cytosol)
   Genes: 1598_._146_._peg_._885

166. isopentadecanoyl-phosphatidate cytidylyltransferase, EC 2.7.7.41
   CTP + 1,2-diisopentadecanoyl-sn-glycerol 3-phosphate <=> PPi + H+ + CDP-1,2-diisopentadecanoylglycerol  (cytosol)
   Genes: 1598_._146_._peg_._281

167. Biuret amidohydrolase, EC 3.5.1.84
   H2O + H+ + Biuret <=> CO2 + NH3 + Urea  (cytosol)
   Genes: 1598_._146_._peg_._1258 or 1598_._146_._peg_._1658

168. diacylglycerol kinase (n-C18:1), EC 2.7.1.107
   ATP + 1,2-Diacyl-sn-glycerol dioctadec-11-enoyl <=> ADP + 1,2-dioctadec-11-enoyl-sn-glycerol 3-phosphate  (cytosol)
   Genes: 1598_._146_._peg_._885

169. CDP-diacylglycerol synthetase (n-C18:1), EC 2.7.7.41
   CTP + 1,2-dioctadec-11-enoyl-sn-glycerol 3-phosphate <=> PPi + H+ + CDP-1,2-dioctadec-11-enoylglycerol  (cytosol)
   Genes: 1598_._146_._peg_._281

170. diacylglycerol kinase (n-C16:0), EC 2.7.1.107
   ATP + 1,2-Diacyl-sn-glycerol dihexadecanoyl <=> ADP + 1,2-dihexadecanoyl-sn-glycerol 3-phosphate  (cytosol)
   Genes: 1598_._146_._peg_._885

171. CDP-diacylglycerol synthetase (n-C16:0), EC 2.7.7.41
   CTP + 1,2-dihexadecanoyl-sn-glycerol 3-phosphate <=> PPi + H+ + CDP-1,2-dihexadecanoylglycerol  (cytosol)
   Genes: 1598_._146_._peg_._281

172. isopentadecanoyl-lipoteichoic acid synthesis (n=24), unlinked, D-alanine substituted
   24 ATP + 24 D-Alanine + Isopentadecanoyllipoteichoic acid (n=24), linked, unsubstituted => 24 PPi + 24 AMP + 48 H+ + Isopentadecanoyllipoteichoic acid (n=24), linked, D-alanine substituted  (cytosol)
   Genes: 1598_._146_._peg_._20

173. 14-methyl-trans-pentadec-2-enoyl-ACP:NAD+ oxidoreductase (A-specific), EC 1.3.1.0
   NADH + H+ + 14-methyl-trans-pentadec-2-enoyl-ACP => NAD + 14-methyl-pentadecanoyl-ACP  (cytosol)
   Genes: 1598_._146_._peg_._525

174. Undecaprenyl-diphospho-N-acetylmuramoyl-(N-acetylglucosamine)-, EC 6.3.1.2
   ATP + NH3 + Undecaprenyl-diphospho-N-acetylmuramoyl-(N-acetylglucosamine)-L-alanyl-D-glutamyl-L-lysyl-D-alanyl-D-alanine => ADP + Phosphate + H+ + Undecaprenyl-diphospho-N-acetylmuramoyl-(N-acetylglucosamine)-L-alanyl-D-glutaminyl-L-lysyl-D-alanyl-D-alanine  (cytosol)
   Genes: 1598_._146_._peg_._1680

175. 10-methyl-trans-undec-2-enoyl-ACP:NAD+ oxidoreductase (A-specific), EC 1.3.1.0
   NADH + H+ + 10-methyl-trans-undec-2-enoyl-ACP => NAD + 10-methyl-undecanoyl-ACP  (cytosol)
   Genes: 1598_._146_._peg_._525

176. 10-methyl-undecanoyl-ACP:malonyl-[acyl-carrier-protein] C-acyltransferase (decarboxylating), EC 2.3.1.0
   Malonyl-acyl-carrierprotein- + 10-methyl-undecanoyl-ACP => CO2 + ACP + 12-methyl-3-oxo-tridecanoyl-ACP  (cytosol)
   Genes: 1598_._146_._peg_._531 and 1598_._146_._peg_._535

177. 6-methyl-trans-hept-2-enoyl-ACP:NAD+ oxidoreductase (A-specific), EC 1.3.1.0
   NADH + H+ + 6-methyl-trans-hept-2-enoyl-ACP => NAD + 6-methyl-heptanoyl-ACP  (cytosol)
   Genes: 1598_._146_._peg_._525

178. 6-methyl-heptanoyl-ACP:malonyl-[acyl-carrier-protein] C-acyltransferase (decarboxylating), EC 2.3.1.0
   Malonyl-acyl-carrierprotein- + 6-methyl-heptanoyl-ACP => CO2 + ACP + 8-methyl-3-oxo-nonanoyl-ACP  (cytosol)
   Genes: 1598_._146_._peg_._531 and 1598_._146_._peg_._535

179. guanylate kinase (GMP:dATP)
   H+ + dATP + GMP <=> GDP + dADP  (cytosol)
   Genes: 1598_._146_._peg_._1533 or 1598_._146_._peg_._1708

180. rxn03282, EC 1.1.1.1
   NAD + 5beta-Cholestane-3alpha,7alpha,26-triol <=> NADH + H+ + 3alpha,7alpha-Dihydroxy-5beta-cholestan-26-al  (cytosol)
   Genes: 1598_._146_._peg_._1013 or 1598_._146_._peg_._286 or 1598_._146_._peg_._438 or 1598_._146_._peg_._955

181. Isomaltose 6-alpha-D-glucanohydrolase, EC 3.2.1.10
   H2O + Brachiose => 2 D-Glucose  (cytosol)
   Genes: 1598_._146_._peg_._1824

182. RNA transcription
   => RNA transcription  (cytosol)
   Genes: 1598_._146_._peg_._1725 and 1598_._146_._peg_._1898 and 1598_._146_._peg_._1919 and 1598_._146_._peg_._1920 and 1598_._146_._peg_._276 and 1598_._146_._peg_._290 and 1598_._146_._peg_._291 and 1598_._146_._peg_._325 and 1598_._146_._peg_._879

183. N-Methylhexanamide amidohydrolase, EC 3.5.1.39
   H2O + N-Methylhexanamide <=> Methanamine + Hexanoate  (cytosol)
   Genes: 1598_._146_._peg_._726

184. alpha-D-Hexose 1-phosphate 1,6-phosphomutase, EC 5.4.2.2
   alpha-D-Hexose 1-phosphate <=> alpha-D-Hexose 6-phosphate  (cytosol)
   Genes: 1598_._146_._peg_._1960

185. Acetyl-CoA:maltose O-acetyltransferase, EC 2.3.1.79
   Acetyl-CoA + Maltose => CoA + Acetyl-maltose  (cytosol)
   Genes: 1598_._146_._peg_._910

186. isotetradecanoyl-lipoteichoic acid synthesis (n=24), unlinked, D-alanine substituted
   24 ATP + 24 D-Alanine + Isotetradecanoyllipoteichoic acid (n=24), linked, unsubstituted => 24 PPi + 24 AMP + 48 H+ + Isotetradecanoyllipoteichoic acid (n=24), linked, D-alanine substituted  (cytosol)
   Genes: 1598_._146_._peg_._20

187. aminopeptidase, EC 3.4.13.18
   H2O + Ala-Leu => L-Alanine + L-Leucine  (cytosol)
   Genes: 1598_._146_._peg_._125 or 1598_._146_._peg_._1696

188. Secondary_alcohol:NAD+ oxidoreductase, EC 1.1.1.1
   NAD + Secondary alcohol <=> NADH + H+ + Ketone  (cytosol)
   Genes: 1598_._146_._peg_._1013 or 1598_._146_._peg_._286 or 1598_._146_._peg_._438 or 1598_._146_._peg_._955

189. myristoyl-lipoteichoic acid synthesis (n=24), linked, glucose substituted, EC 2.4.1.52
   24 UDP-glucose + Myristoyllipoteichoic acid (n=24), linked, unsubstituted <=> 24 UDP + Myristoyllipoteichoic acid (n=24), linked, glucose substituted  (cytosol)
   Genes: 1598_._146_._peg_._1826 or 1598_._146_._peg_._1827

190. Protein biosynthesis
   => Protein biosynthesis  (cytosol)
   Genes: (1598_._146_._peg_._1439 or 1598_._146_._peg_._1458) and (1598_._146_._peg_._1672 or 1598_._146_._peg_._455) and (1598_._146_._peg_._198 or 1598_._146_._peg_._312) and 1598_._146_._peg_._1121 and 1598_._146_._peg_._1174 and 1598_._146_._peg_._1203 and 1598_._146_._peg_._1240 and 1598_._146_._peg_._1241 and 1598_._146_._peg_._1290 and 1598_._146_._peg_._1474 and 1598_._146_._peg_._1500 and 1598_._146_._peg_._1577 and 1598_._146_._peg_._1584 and 1598_._146_._peg_._1642 and 1598_._146_._peg_._1643 and 1598_._146_._peg_._1653 and 1598_._146_._peg_._1664 and 1598_._146_._peg_._1665 and 1598_._146_._peg_._1681 and 1598_._146_._peg_._1692 and 1598_._146_._peg_._1694 and 1598_._146_._peg_._1712 and 1598_._146_._peg_._1719 and 1598_._146_._peg_._1730 and 1598_._146_._peg_._1735 and 1598_._146_._peg_._1899 and 1598_._146_._peg_._1906 and 1598_._146_._peg_._1908 and 1598_._146_._peg_._1910 and 1598_._146_._peg_._220 and 1598_._146_._peg_._238 and 1598_._146_._peg_._243 and 1598_._146_._peg_._294 and 1598_._146_._peg_._295 and 1598_._146_._peg_._298 and 1598_._146_._peg_._299 and 1598_._146_._peg_._3 and 1598_._146_._peg_._300 and 1598_._146_._peg_._301 and 1598_._146_._peg_._302 and 1598_._146_._peg_._303 and 1598_._146_._peg_._304 and 1598_._146_._peg_._305 and 1598_._146_._peg_._306 and 1598_._146_._peg_._307 and 1598_._146_._peg_._308 and 1598_._146_._peg_._309 and 1598_._146_._peg_._310 and 1598_._146_._peg_._311 and 1598_._146_._peg_._313 and 1598_._146_._peg_._314 and 1598_._146_._peg_._315 and 1598_._146_._peg_._316 and 1598_._146_._peg_._317 and 1598_._146_._peg_._318 and 1598_._146_._peg_._322 and 1598_._146_._peg_._323 and 1598_._146_._peg_._324 and 1598_._146_._peg_._326 and 1598_._146_._peg_._331 and 1598_._146_._peg_._332 and 1598_._146_._peg_._340 and 1598_._146_._peg_._341 and 1598_._146_._peg_._342 and 1598_._146_._peg_._446 and 1598_._146_._peg_._451 and 1598_._146_._peg_._458 and 1598_._146_._peg_._704 and 1598_._146_._peg_._708 and 1598_._146_._peg_._737 and 1598_._146_._peg_._794 and 1598_._146_._peg_._819 and 1598_._146_._peg_._881 and 1598_._146_._peg_._882 and 1598_._146_._peg_._894

191. isohexadecanoyl-Diacylglycerol kinase, EC 2.7.1.107
   ATP + 1,2-Diisohexadecanoyl-sn-glycerol <=> ADP + 1,2-diisohexadecanoyl-sn-glycerol 3-phosphate  (cytosol)
   Genes: 1598_._146_._peg_._885

192. isohexadecanoyl-phosphatidate cytidylyltransferase, EC 2.7.7.41
   CTP + 1,2-diisohexadecanoyl-sn-glycerol 3-phosphate <=> PPi + H+ + CDP-1,2-diisohexadecanoylglycerol  (cytosol)
   Genes: 1598_._146_._peg_._281

193. palmitoyl-lipoteichoic acid synthesis (n=24), unlinked, D-alanine substituted
   24 ATP + 24 D-Alanine + Palmitoyllipoteichoic acid (n=24), linked, unsubstituted => 24 PPi + 24 AMP + 48 H+ + Palmitoyllipoteichoic acid (n=24), linked, D-alanine substituted  (cytosol)
   Genes: 1598_._146_._peg_._20

194. isohexadecanoyl-lipoteichoic acid synthesis (n=24), unlinked, D-alanine substituted
   24 ATP + 24 D-Alanine + Isohexadecanoyllipoteichoic acid (n=24), linked, unsubstituted => 24 PPi + 24 AMP + 48 H+ + Isohexadecanoyllipoteichoic acid (n=24), linked, D-alanine substituted  (cytosol)
   Genes: 1598_._146_._peg_._20

195. Maltodextrin glucosidase (dextrin)
   5 H2O + Dextrin => 6 D-Glucose  (cytosol)
   Genes: 1598_._146_._peg_._1824

196. anteisopentadecanoyl-lipoteichoic acid synthesis (n=24), linked, glucose substituted, EC 2.4.1.52
   24 UDP-glucose + Anteisopentadecanoyllipoteichoic acid (n=24), linked, unsubstituted <=> 24 UDP + Anteisopentadecanoyllipoteichoic acid (n=24), linked, glucose substituted  (cytosol)
   Genes: 1598_._146_._peg_._1826 or 1598_._146_._peg_._1827

197. UDPglucosamine 4-epimerase, EC 5.1.3.16
   UDP-glucosamine <=> UDP-galactosamine  (cytosol)
   Genes: 1598_._146_._peg_._420

198. ATP:erythritol 4-phosphotransferase, EC 2.7.1.27
   ATP + Phycite <=> ADP + D-Erythritol 4-phosphate  (cytosol)
   Genes: 1598_._146_._peg_._210

199. 3-Oxooctodecanoyl-ACP:malonyl-[acyl-carrier-protein] C-acyltransferase (decarboxylating), EC 2.3.1.0
   hexadecanoyl-acp + Malonyl-acyl-carrierprotein- => CO2 + ACP + 3-Oxooctodecanoyl-ACP  (cytosol)
   Genes: 1598_._146_._peg_._531 and 1598_._146_._peg_._535

200. rxn04132
   H2O + 5-Hydroxyisourate => CO2 + H+ + (R)-Allantoin  (cytosol)

201. L-Lactate dehydrogenase (menaquinone), EC 1.1.2.3
   L-Lactate + Menaquinone 8 => Pyruvate + Menaquinol 8  (cytosol)
   Genes: 1598_._146_._peg_._134 or 1598_._146_._peg_._1567 or 1598_._146_._peg_._1856 or 1598_._146_._peg_._252 or 1598_._146_._peg_._30 or 1598_._146_._peg_._817

202. ATP:viomycin O-phosphotransferase, EC 2.7.1.103
   ATP + Viomycin <=> ADP + H+ + O-Phosphoviomycin  (cytosol)
   Genes: 1598_._146_._peg_._885

203. anteisopentadecanoyl-Diacylglycerol kinase, EC 2.7.1.107
   ATP + 1,2-Dianteisopentadecanoyl-sn-glycerol <=> ADP + 1,2-dianteisopentadecanoyl-sn-glycerol 3-phosphate  (cytosol)
   Genes: 1598_._146_._peg_._885

204. anteisopentadecanoyl-phosphatidate cytidylyltransferase, EC 2.7.7.41
   CTP + 1,2-dianteisopentadecanoyl-sn-glycerol 3-phosphate <=> PPi + H+ + CDP-1,2-dianteisopentadecanoylglycerol  (cytosol)
   Genes: 1598_._146_._peg_._281

205. anteisopentadecanoyl-lipoteichoic acid synthesis (n=24), unlinked, D-alanine substituted
   24 ATP + 24 D-Alanine + Anteisopentadecanoyllipoteichoic acid (n=24), linked, unsubstituted => 24 PPi + 24 AMP + 47 H+ + Anteisopentadecanoyllipoteichoic acid (n=24), linked, D-alanine substituted  (cytosol)
   Genes: 1598_._146_._peg_._20

206. Se-Adenosylselenohomocysteine hydrolase, EC 3.3.1.1
   H2O + Se-Adenosylselenohomocysteine <=> Adenosine + Selenohomocysteine  (cytosol)
   Genes: 1598_._146_._peg_._1624

207. L-Serine hydro-lyase (adding homocysteine), EC 4.2.1.22
   L-Serine + Selenohomocysteine <=> H2O + Selenocystathionine  (cytosol)
   Genes: 1598_._146_._peg_._974

208. ATP:protein-L-histidine N(pi)-phosphotransferase, EC 2.7.13.1
   ATP + Protein histidine <=> ADP + H+ + Protein N-pros-phosphohistidine  (cytosol)
   Genes: 1598_._146_._peg_._1338 or 1598_._146_._peg_._764

209. isotetradecanoyl-lipoteichoic acid synthesis (n=24), linked, glucose substituted, EC 2.4.1.52
   24 UDP-glucose + Isotetradecanoyllipoteichoic acid (n=24), linked, unsubstituted <=> 24 UDP + Isotetradecanoyllipoteichoic acid (n=24), linked, glucose substituted  (cytosol)
   Genes: 1598_._146_._peg_._1826 or 1598_._146_._peg_._1827

210. rxn06750, EC 2.4.99.8
   CMP-N-acetylneuraminate + GM2 <=> CMP + H+ + GD2  (cytosol)
   Genes: 1598_._146_._peg_._1703

211. 4-methyl-trans-pent-2-enoyl-ACP:NAD+ oxidoreductase (A-specific), EC 1.3.1.0
   NADH + H+ + 4-methyl-trans-pent-2-enoyl-ACP => NAD + 4-methyl-pentanoyl-ACP  (cytosol)
   Genes: 1598_._146_._peg_._525

212. 4-methyl-pentanoyl-ACP:malonyl-[acyl-carrier-protein] C-acyltransferase (decarboxylating), EC 2.3.1.0
   Malonyl-acyl-carrierprotein- + 4-methyl-pentanoyl-ACP => CO2 + ACP + 6-methyl-3-oxo-heptanoyl-ACP  (cytosol)
   Genes: 1598_._146_._peg_._531 and 1598_._146_._peg_._535

213. 12-methyl-trans-tridec-2-enoyl-ACP:NAD+ oxidoreductase (A-specific), EC 1.3.1.0
   NADH + H+ + 12-methyl-trans-tridec-2-enoyl-ACP => NAD + 12-methyl-tridecanoyl-ACP  (cytosol)
   Genes: 1598_._146_._peg_._525

214. 12-methyl-tridecanoyl-ACP:malonyl-[acyl-carrier-protein] C-acyltransferase (decarboxylating), EC 2.3.1.0
   Malonyl-acyl-carrierprotein- + 12-methyl-tridecanoyl-ACP => CO2 + ACP + 14-methyl-3-oxo-pentadecanoyl-ACP  (cytosol)
   Genes: 1598_._146_._peg_._531 and 1598_._146_._peg_._535

215. [Protein]-L-serine epimerase, EC 5.1.1.16
   Protein serine <=> [Protein]-D-serine  (cytosol)
   Genes: 1598_._146_._peg_._745

216. CMP-N-acetylneuraminate:alpha-N-acetylneuraminyl-2,3-beta-D-galactoside alpha-2,8-N-acetylneuraminyltransferase, EC 2.4.99.8
   CMP-N-acetylneuraminate + alpha-N-Acetylneuraminyl-2,3-beta-D-galactosyl-R <=> CMP + H+ + alpha-N-Acetylneuraminyl-2,8-alpha-N-acetylneuraminyl-2,3-beta-D- galactosyl-R  (cytosol)
   Genes: 1598_._146_._peg_._1703

217. isohexadecanoyl-lipoteichoic acid synthesis (n=24), linked, glucose substituted, EC 2.4.1.52
   24 UDP-glucose + Isohexadecanoyllipoteichoic acid (n=24), linked, unsubstituted <=> 24 UDP + Isohexadecanoyllipoteichoic acid (n=24), linked, glucose substituted  (cytosol)
   Genes: 1598_._146_._peg_._1826 or 1598_._146_._peg_._1827

218. Lysolecithin 2,3-acylmutase, EC 5.4.1.1
   3-Lysolecithin <=> 2-Lysolecithin  (cytosol)
   Genes: 1598_._146_._peg_._1982 or 1598_._146_._peg_._845

219. 3-Hydroxy-2-methylpropanoate:NAD+ oxidoreductase, EC 1.1.1.31
   NAD + 3-Hydroxyisobutyrate <=> NADH + H+ + 3-Oxo-2-methylpropanoate  (cytosol)
   Genes: 1598_._146_._peg_._1167

220. Dihydrolipoamide:NAD+ oxidoreductase, EC 1.8.1.4
   NAD + Dihydrolipoamide <=> NADH + H+ + Lipoamide  (cytosol)
   Genes: 1598_._146_._peg_._1254 or 1598_._146_._peg_._1087

221. diacylglycerol kinase (n-C12:0), EC 2.7.1.107
   ATP + 1,2-Diacyl-sn-glycerol didodecanoyl <=> ADP + 1,2-didodecanoyl-sn-glycerol 3-phosphate  (cytosol)
   Genes: 1598_._146_._peg_._885

222. CDP-diacylglycerol synthetase (n-C12:0), EC 2.7.7.41
   CTP + 1,2-didodecanoyl-sn-glycerol 3-phosphate <=> PPi + H+ + CDP-1,2-didodecanoylglycerol  (cytosol)
   Genes: 1598_._146_._peg_._281

223. glucosyltransferase III (LPS core synthesis)
   UDP-glucose + glucosyl-galactosyl-glucosyl-inner core oligosaccharide lipid A <=> UDP + glucosyl-glucosyl-galactosyl-glucosyl-inner core oligosaccharide lipid A  (cytosol)
   Genes: 1598_._146_._peg_._60

224. 8-methyl-trans-non-2-enoyl-ACP:NAD+ oxidoreductase (A-specific), EC 1.3.1.0
   NADH + H+ + 8-methyl-trans-non-2-enoyl-ACP => NAD + 8-methyl-nonanoyl-ACP  (cytosol)
   Genes: 1598_._146_._peg_._525

225. 8-methyl-nonanoyl-ACP:malonyl-[acyl-carrier-protein] C-acyltransferase (decarboxylating), EC 2.3.1.0
   Malonyl-acyl-carrierprotein- + 8-methyl-nonanoyl-ACP => CO2 + ACP + 10-methyl-3-oxo-undecanoyl-ACP  (cytosol)
   Genes: 1598_._146_._peg_._531 and 1598_._146_._peg_._535

226. Undecaprenyl-diphospho-N-acetylmuramoyl-(N-acetylglucosamine)-, EC 6.3.1.2
   ATP + NH3 + Undecaprenyl-diphospho-N-acetylmuramoyl--N-acetylglucosamine-L-ala-D-glu-meso-2-6-diaminopimeloyl-D-ala-D-ala => ADP + Phosphate + H+ + Undecaprenyl-diphospho-N-acetylmuramoyl-(N-acetylglucosamine)-L-alanyl-D-glutaminyl-meso-2,6-diaminopimeloyl-D-alanyl-D-alanine  (cytosol)
   Genes: 1598_._146_._peg_._1680

227. adenylate kinase (Inorganic triphosphate)
   AMP + Triphosphate <=> ADP + PPi  (cytosol)
   Genes: 1598_._146_._peg_._320

228. rxn04133
   H2O + 5-Hydroxyisourate => CO2 + H+ + Allantoin  (cytosol)

229. Acetamide amidohydrolase, EC 3.5.1.4
   H2O + Acetamide => NH3 + Acetate  (cytosol)
   Genes: 1598_._146_._peg_._1023

230. hydrogen peroxide reductase (thioredoxin), EC 1.11.1.-
   H2O2 + trdrd => 2 H2O + trdox  (cytosol)
   Genes: Thioredoxin or Thioredoxin

231. trans-Octodec-2-enoyl-ACP:NAD+ oxidoreductase (A-specific), EC 1.3.1.0
   NADH + H+ + trans-Octodec-2-enoyl-ACP => NAD + Octodecanoyl-ACP  (cytosol)
   Genes: 1598_._146_._peg_._525

232. isotetradecanoyl-Diacylglycerol kinase, EC 2.7.1.107
   ATP + 1,2-Diisotetradecanoyl-sn-glycerol <=> ADP + 1,2-diisotetradecanoyl-sn-glycerol 3-phosphate  (cytosol)
   Genes: 1598_._146_._peg_._885

233. isotetradecanoyl-phosphatidate cytidylyltransferase, EC 2.7.7.41
   CTP + 1,2-diisotetradecanoyl-sn-glycerol 3-phosphate <=> PPi + H+ + CDP-1,2-diisotetradecanoylglycerol  (cytosol)
   Genes: 1598_._146_._peg_._281

234. rxn06759, EC 2.4.99.8
   CMP-N-acetylneuraminate + GM1 <=> CMP + H+ + GD1b  (cytosol)
   Genes: 1598_._146_._peg_._1703

235. diacylglycerol kinase (n-C14:0), EC 2.7.1.107
   ATP + 1,2-Diacyl-sn-glycerol ditetradecanoyl <=> ADP + 1,2-ditetradecanoyl-sn-glycerol 3-phosphate  (cytosol)
   Genes: 1598_._146_._peg_._885

236. CDP-diacylglycerol synthetase (n-C14:0), EC 2.7.7.41
   CTP + 1,2-ditetradecanoyl-sn-glycerol 3-phosphate <=> PPi + H+ + CDP-1,2-ditetradecanoylglycerol  (cytosol)
   Genes: 1598_._146_._peg_._281

237. 2-dehydropantoate formaldehyde-lyase (3-methyl-2-oxobutanoate-forming), EC 2.1.2.11, 4.1.2.12
   2-Dehydropantoate <=> Formaldehyde + 3-Methyl-2-oxobutanoate  (cytosol)
   Genes: 1598_._146_._peg_._1125

238. formaldehyde:NAD+ oxidoreductase (mycothiol-formylating), EC 1.2.1.-, 1.2.1.66
   NAD + Formaldehyde + Mycothiol <=> NADH + H+ + S-Formylmycothiol  (cytosol)
   Genes: 1598_._146_._peg_._1270

239. diacylglycerol kinase (n-C16:1), EC 2.7.1.107
   ATP + 1,2-Diacyl-sn-glycerol dihexadec-9-enoyl <=> ADP + 1,2-dihexadec-9-enoyl-sn-glycerol 3-phosphate  (cytosol)
   Genes: 1598_._146_._peg_._885

240. CDP-diacylglycerol synthetase (n-C16:1), EC 2.7.7.41
   CTP + 1,2-dihexadec-9-enoyl-sn-glycerol 3-phosphate <=> PPi + H+ + CDP-1,2-dihexadec-9-enoylglycerol  (cytosol)
   Genes: 1598_._146_._peg_._281

241. isoheptadecanoyl-UDP-glucosyltransferase (monoglucosyl)
   UDP-glucose + 1,2-Diisoheptadecanoyl-sn-glycerol => UDP + Monoglucosyl-1,2 diisoheptadecanoylglycerol  (cytosol)

242. isoheptadecanoyl-UDP-glucosyltransferase (diglucosyl)
   UDP-glucose + Monoglucosyl-1,2 diisoheptadecanoylglycerol => UDP + Diglucosyl-1,2 diisoheptadecanoylglycerol  (cytosol)

243. isoheptadecanoyl-lipoteichoic acid synthesis (n=24), linked, unsubstituted, EC 2.7.8.12
   24 CDPglycerol + Diglucosyl-1,2 diisoheptadecanoylglycerol => 24 CMP + 24 H+ + Isoheptadecanoyllipoteichoic acid (n=24), linked, unsubstituted  (cytosol)

244. isoheptadecanoyl-lipoteichoic acid synthesis (n=24), linked, glucose substituted, EC 2.4.1.52
   24 UDP-glucose + Isoheptadecanoyllipoteichoic acid (n=24), linked, unsubstituted <=> 24 UDP + Isoheptadecanoyllipoteichoic acid (n=24), linked, glucose substituted  (cytosol)
   Genes: 1598_._146_._peg_._1826 or 1598_._146_._peg_._1827

245. isoheptadecanoyl-lipoteichoic acid synthesis (n=24), unlinked, D-alanine substituted
   24 ATP + 24 D-Alanine + Isoheptadecanoyllipoteichoic acid (n=24), linked, unsubstituted => 24 PPi + 24 AMP + 48 H+ + Isoheptadecanoyllipoteichoic acid (n=24), linked, D-alanine substituted  (cytosol)
   Genes: 1598_._146_._peg_._20

246. isoheptadecanoyl-lipoteichoic acid synthesis (n=24), linked, N-acetylglucosamine substituted, EC 2.7.8.-
   24 UDP-N-acetylglucosamine + Isoheptadecanoyllipoteichoic acid (n=24), linked, unsubstituted => 24 UDP + Isoheptadecanoyllipoteichoic acid (n=24), linked, N-acetyl-D-glucosamine  (cytosol)

247. 2-octaprenylphenol hydroxylase
   O2 + 2 2-Octaprenylphenol => 2 2-Octaprenyl-6-hydroxyphenol  (cytosol)

248. trans-hexaprenyltranstransferase, EC 2.5.1.-, 2.5.1.30
   Isopentenyldiphosphate + all-trans-Hexaprenyl diphosphate => PPi + H+ + all-trans-Heptaprenyl diphosphate  (cytosol)

249. rxn12008, EC 2.5.1.-
   Isopentenyldiphosphate + all-trans-Heptaprenyl diphosphate => PPi + H+ + Farnesylfarnesylgeraniol  (cytosol)

250. 2-octaprenyl-6-methoxyphenol hydroxylase
   O2 + 2-Octaprenyl-6-methoxyphenol => H2O + 2-Octaprenyl-6-methoxy-1,4-benzoquinone  (cytosol)

251. anteisoheptadecanoyl-UDP-glucosyltransferase (monoglucosyl)
   UDP-glucose + 1,2-Dianteisoheptadecanoyl-sn-glycerol => UDP + Monoglucosyl-1,2 dianteisoheptadecanoylglycerol  (cytosol)

252. anteisoheptadecanoyl-UDP-glucosyltransferase (diglucosyl)
   UDP-glucose + Monoglucosyl-1,2 dianteisoheptadecanoylglycerol => UDP + Diglucosyl-1,2 dianteisoheptadecanoylglycerol  (cytosol)

253. anteisoheptadecanoyl-lipoteichoic acid synthesis (n=24), linked, unsubstituted, EC 2.7.8.12
   24 CDPglycerol + Diglucosyl-1,2 dianteisoheptadecanoylglycerol => 24 CMP + 24 H+ + Anteisoheptadecanoyllipoteichoic acid (n=24), linked, unsubstituted  (cytosol)

254. anteisoheptadecanoyl-lipoteichoic acid synthesis (n=24), linked, glucose substituted, EC 2.4.1.52
   24 UDP-glucose + Anteisoheptadecanoyllipoteichoic acid (n=24), linked, unsubstituted <=> 24 UDP + Anteisoheptadecanoyllipoteichoic acid (n=24), linked, glucose substituted  (cytosol)
   Genes: 1598_._146_._peg_._1826 or 1598_._146_._peg_._1827

255. anteisoheptadecanoyl-lipoteichoic acid synthesis (n=24), unlinked, D-alanine substituted
   24 ATP + 24 D-Alanine + Anteisoheptadecanoyllipoteichoic acid (n=24), linked, unsubstituted => 24 PPi + 24 AMP + 48 H+ + Anteisoheptadecanoyllipoteichoic acid (n=24), linked, D-alanine substituted  (cytosol)
   Genes: 1598_._146_._peg_._20

256. anteisoheptadecanoyl-lipoteichoic acid synthesis (n=24), linked, N-acetylglucosamine substituted, EC 2.7.8.-
   24 UDP-N-acetylglucosamine + Anteisoheptadecanoyllipoteichoic acid (n=24), linked, unsubstituted => 24 UDP + Anteisoheptadecanoyllipoteichoic acid (n=24), linked, N-acetyl-D-glucosamine  (cytosol)

257. acyl-CoA dehydrogenase (isovaleryl-CoA), EC 1.3.99.10
   NADH + H+ + Dimethylacryloyl-CoA => NAD + Isovaleryl-CoA  (cytosol)

258. TECA4S
   H2O + 30 UDP-glucose + 30 UDP-N-acetyl-D-galactosamine => 30 UDP + 30 H+ + 30 UMP + tcam  (cytosol)

259. Lysophospholipase L2 (2-acylglycerophosphoethanolamine, n-C18:0), EC 3.1.1.5
   H+ + Glycerophosphoethanolamine + ocdca => H2O + 2-Acyl-sn-glycero-3-phosphoethanolamine (n-C18:0)  (cytosol)

260. Phospholipase A1 (phosphatidylethanolamine, n-C18:0) (periplasm), EC 3.1.1.32
   H+ + ocdca + 2-Acyl-sn-glycero-3-phosphoethanolamine (n-C18:0) => H2O + phosphatidylethanolamine dioctadecanoyl  (cytosol)

261. stearoyl-UDP-glucosyltransferase (monoglucosyl)
   UDP-glucose + 1,2-Diacyl-sn-glycerol dioctadecanoyl => UDP + Monoglucosyl-1,2 distearoylglycerol  (cytosol)

262. stearoyl-UDP-glucosyltransferase (diglucosyl)
   UDP-glucose + Monoglucosyl-1,2 distearoylglycerol => UDP + Diglucosyl-1,2 distearoylglycerol  (cytosol)

263. stearoyl-lipoteichoic acid synthesis (n=24), linked, unsubstituted, EC 2.7.8.12
   24 CDPglycerol + Diglucosyl-1,2 distearoylglycerol => 24 CMP + 24 H+ + Stearoyllipoteichoic acid (n=24), linked, unsubstituted  (cytosol)

264. stearoyl-lipoteichoic acid synthesis (n=24), linked, glucose substituted, EC 2.4.1.52
   24 UDP-glucose + Stearoyllipoteichoic acid (n=24), linked, unsubstituted <=> 24 UDP + Stearoyllipoteichoic acid (n=24), linked, glucose substituted  (cytosol)
   Genes: 1598_._146_._peg_._1826 or 1598_._146_._peg_._1827

265. stearoyl-lipoteichoic acid synthesis (n=24), unlinked, D-alanine substituted
   24 ATP + 24 D-Alanine + Stearoyllipoteichoic acid (n=24), linked, unsubstituted => 24 PPi + 24 AMP + 48 H+ + Stearoyllipoteichoic acid (n=24), linked, D-alanine substituted  (cytosol)
   Genes: 1598_._146_._peg_._20

266. stearoyl-lipoteichoic acid synthesis (n=24), linked, N-acetylglucosamine substituted, EC 2.7.8.-
   24 UDP-N-acetylglucosamine + Stearoyllipoteichoic acid (n=24), linked, unsubstituted => 24 UDP + Stearoyllipoteichoic acid (n=24), linked, N-acetyl-D-glucosamine  (cytosol)

267. Lysophospholipase L1 (2-acylglycerophosphoglycerol, n-C18:0) (periplasm), EC 3.1.1.5
   H+ + ocdca + Glycerophosphoglycerol => H2O + 1-Acyl-sn-glycero-3-phosphoglycerol octadecanoyl  (cytosol)

268. Phospholipase A2 (phosphatidylglycerol, n-C18:0) (periplasm), EC 3.1.1.4
   H+ + ocdca + 1-Acyl-sn-glycero-3-phosphoglycerol octadecanoyl => H2O + Phosphatidylglycerol dioctadecanoyl  (cytosol)

269. stearoyl-cardiolipin synthase
   2 Phosphatidylglycerol dioctadecanoyl => Glycerol + Stearoylcardiolipin (B. subtilis)  (cytosol)

270. CDP-glycerol:poly(glycerophosphate) glycerophosphotransferase, EC 2.7.8.12
   45 CDPglycerol + N-Acetyl-beta-D-mannosaminyl-1,4-N-acetyl-D- glucosaminyldiphosphoundecaprenol => 45 CMP + 45 H+ + Prenol-45n teichoic acid  (cytosol)

271. Poly(glycerol-phosphate) alpha-glucosyltransferase, EC 2.4.1.52
   45 UDP-glucose + Prenol-45n teichoic acid <=> 45 UDP + Prenol-45n teichoic acid-glucose substituted  (cytosol)
   Genes: 1598_._146_._peg_._1826 or 1598_._146_._peg_._1827

272. D-alanine-poly(phosphoribitol) ligase, EC 6.1.1.13
   45 ATP + 45 D-Alanine + Prenol-45n teichoic acid => 45 PPi + 45 AMP + 90 H+ + Prenol-45n teichoic acid-alanine substituted  (cytosol)
   Genes: 1598_._146_._peg_._17 and 1598_._146_._peg_._18 and 1598_._146_._peg_._20

273. (S)-2-methylbutanoyl-CoA:oxygen 2,3-oxidoreductase, EC 1.3.99.2
   2 H2O + 2 Tiglyl-CoA => O2 + 2 2-Methylbutyryl-CoA  (cytosol)

274. biotin-carboxyl-carrier-protein:carbon-dioxide ligase (ADP-forming), EC 6.3.4.14
   ATP + H2CO3 + Holo-[carboxylase] <=> ADP + Phosphate + H+ + Carboxybiotin-carboxyl-carrier protein  (cytosol)
   Genes: 1598_._146_._peg_._528 and 1598_._146_._peg_._530 and 1598_._146_._peg_._888

275. Acetyl-CoA:carbon-dioxide ligase (ADP-forming), EC 6.4.1.2
   Acetyl-CoA + Carboxybiotin-carboxyl-carrier protein => Malonyl-CoA + Holo-[carboxylase]  (cytosol)
   Genes: 1598_._146_._peg_._526 and 1598_._146_._peg_._527

276. S-Adenosyl-L-methionine:unsaturated-phospholipid methyltransferase (methenylating), EC 2.1.1.16
   S-Adenosyl-L-methionine + Phospholipid olefinic fatty acid <=> S-Adenosyl-homocysteine + H+ + Phospholipid methylene fatty acid  (cytosol)
   Genes: 1598_._146_._peg_._195

277. S-adenosylmethione:2-demthylmenaquinone methyltransferase (menaquinone 7)
   S-Adenosyl-homocysteine + H+ + Menaquinone 7 => S-Adenosyl-L-methionine + 2dmmq7  (cytosol)

278. 1,4-dihydroxy-2-naphthoate octaprenyltransferase
   NADH + CO2 + PPi + H+ + 2dmmq7 => NAD + 1-4-Dihydroxy-2-naphthoate + all-trans-Heptaprenyl diphosphate  (cytosol)